2104.332 (emmamglass/ProbioticsAndWomensHealth): Transport
Organism: Mycoplasmoides pneumoniae
47 reactions.
The model file names no subsystems; reactions are grouped by the subsystem or pathway that their identifiers have in BiGG, VMH, KEGG or MetaCyc, so a group may be only a fragment of its pathway.

- D-Fructose [extracellular] + Phosphoenolpyruvate [cytosol] -> Pyruvate [cytosol] + D-fructose-1-phosphate [cytosol]. D-fructose transport via PEP:Pyr PTS, no gene assigned.
- 2 H+ [extracellular] + 2 L-Histidine [extracellular] <-> 2 L-Histidine [cytosol] + 2 H+ [cytosol]. Cotransport of L-histidine and H+, no gene assigned.
- L-Tyrosine [extracellular] <-> L-Tyrosine [cytosol]. L-tyrosine transport via diffusion (extracellular to periplasm), no gene assigned.
- Citrulline [extracellular] <-> Citrulline [cytosol]. TRANS-RXN-227.cm, no gene assigned.
- Nicotinamide [extracellular] <-> Nicotinamide [cytosol]. Nicotinamide Transport, no gene assigned.
- Uracil [extracellular] + H+ [extracellular] <-> H+ [cytosol] + Uracil [cytosol]. Uracil Permease (EC 2.A.40.-.-), no gene assigned.
- Deoxycytidine [extracellular] <-> Deoxycytidine [cytosol]. deoxycytidine transport via diffusion (extracellular to periplasm), no gene assigned.
- Pyridoxol [extracellular] <-> Pyridoxol [cytosol]. Vitamin B6 Transport (Plasma Membrane), no gene assigned.
- 2 NADPH [cytosol] + O2 [cytosol] + 14 H+ [cytosol] -> 2 H2O [extracellular] + 2 NADP [cytosol] + 12 H+ [extracellular]. Light_rxn_1, no gene assigned.
- Folate [extracellular] <-> Folate [cytosol]. Folate Transport (Plasma Membrane), no gene assigned.
- Na+ [extracellular] + H+ [extracellular] + Malonate [extracellular] <-> CO2 [cytosol] + Acetate [cytosol] + Na+ [cytosol]. rxn46442_c (EC 7.2.4.d), no gene assigned.
- Oxalate [extracellular] + Formate [extracellular] <-> Oxalate [cytosol] + Formate [cytosol]. TRANS-RXN-213.ce, no gene assigned.
- Oxalate [extracellular] + 2 H+ [extracellular] <-> 2 H+ [cytosol] + Oxalate [cytosol]. Oxalate transport via proton symport, no gene assigned.
- L-Proline [extracellular] + Na+ [extracellular] <-> L-Proline [cytosol] + Na+ [cytosol]. Na+/Proline-L Symporter, no gene assigned.
- L-Tryptophan [extracellular] <-> L-Tryptophan [cytosol]. tryptophan uptake, no gene assigned.
- Thiamin [extracellular] <-> Thiamin [cytosol]. Thiamine transport via diffusion (extracellular to periplasm), no gene assigned.
- 2 H+ [extracellular] + 2 L-Leucine [extracellular] <-> 2 H+ [cytosol] + 2 L-Leucine [cytosol]. Cotransport of L-leucine and H+, no gene assigned.
- L-Asparagine [extracellular] + H2O [extracellular] + ATP [cytosol] -> ADP [cytosol] + Phosphate [cytosol] + H+ [cytosol] + L-Asparagine [cytosol]. L-asparagine transport via ABC system (periplasm) (EC 3.6.3.21), no gene assigned.
- L-Asparagine [extracellular] <-> L-Asparagine [cytosol]. Trans-Rxnbwi-115362.Ce.Maizeexp.Asn_Asn, no gene assigned.
- Phosphate [extracellular] + 3 Na+ [extracellular] <-> Phosphate [cytosol] + 3 Na+ [cytosol]. Phosphate Transport In/Out Via Three Na+ Symporter (EC 2.A.58.-.-), no gene assigned.
- BIOT [extracellular] <-> BIOT [cytosol]. TRANS-RXN0-240.cp, no gene assigned.
- Phosphoenolpyruvate [cytosol] + D-Fructose [extracellular] -> Pyruvate [cytosol] + D-fructose-6-phosphate [cytosol]. Fructose transport via PEP:Pyr PTS (f6p generating) (periplasm), no gene assigned.
- 2 L-Phenylalanine [extracellular] + 2 H+ [extracellular] <-> 2 L-Phenylalanine [cytosol] + 2 H+ [cytosol]. Cotransport of L-phenylalanine and H+, no gene assigned.
- L-Valine [extracellular] + H2O [extracellular] + ATP [cytosol] -> ADP [cytosol] + Phosphate [cytosol] + H+ [cytosol] + L-Valine [cytosol]. Nonpolar-Amino-Acid-Transporting Atpase (EC 3.6.3.22), no gene assigned.
- PAN [extracellular] + Na+ [extracellular] <-> PAN [cytosol] + Na+ [cytosol]. Pantothenate sodium symporter (periplasm), no gene assigned.
- Mn2+ [extracellular] + H2O [extracellular] + ATP [cytosol] <-> Mn2+ [cytosol] + ADP [cytosol] + Phosphate [cytosol] + H+ [cytosol]. Abc-Type Manganese Permease Complex (EC 3.6.3.35, 3.A.1.15.-, 7.2.2.c), no gene assigned.
- 3 ADP [cytosol] + 3 Phosphate [extracellular] + 14 H+ [extracellular] <-> 3 H2O [cytosol] + 3 ATP [cytosol] + 11 H+ [cytosol]. Light_rxn_2, no gene assigned.
- H+ [extracellular] + Nitrate [extracellular] <-> Nitrate [cytosol] + H+ [cytosol]. nitrate transport in via proton symport, no gene assigned.
- Deoxyadenosine [extracellular] <-> Deoxyadenosine [cytosol]. deoxyadenosine transport via diffusion (extracellular to periplasm), no gene assigned.
- Co2+ [extracellular] <-> Co2+ [cytosol]. cobalt (Co+2) transport via diffusion (extracellular to periplasm), no gene assigned.
- 2-Oxoglutarate [extracellular] + Isocitrate [extracellular] <-> 2-Oxoglutarate [cytosol] + Isocitrate [cytosol]. Dicarboxylate/tricarboxylate carrier (akg:icit), no gene assigned.
- 2 Cl- [extracellular] + H+ [extracellular] <-> H+ [cytosol] + 2 Cl- [cytosol]. Chloride/Proton Antiport, no gene assigned.
- Mg [extracellular] <-> Mg [cytosol]. magnesium transport in/out via permease (no H+) (EC 1.A.35.-.-), no gene assigned.
- Sulfate [extracellular] + H+ [extracellular] <-> Sulfate [cytosol] + H+ [cytosol]. sulfate transport in via proton symport (EC 2.A.53.-.-), no gene assigned.
- 2 L-Alanine [extracellular] + 2 H+ [extracellular] <-> 2 L-Alanine [cytosol] + 2 H+ [cytosol]. Cotransport of L-alanine and H+, no gene assigned.
- Riboflavin [extracellular] <-> Riboflavin [cytosol]. Riboflavin permease, no gene assigned.
- L-Threonine [extracellular] + Na+ [extracellular] <-> L-Threonine [cytosol] + Na+ [cytosol]. L-threonine  via sodium symport (periplasm), no gene assigned.
- 2 L-Methionine [extracellular] + 2 H+ [extracellular] <-> 2 L-Methionine [cytosol] + 2 H+ [cytosol]. Cotransport of L-methionine and H+, no gene assigned.
- 2 H+ [extracellular] + 2 L-Cysteine [extracellular] <-> 2 H+ [cytosol] + 2 L-Cysteine [cytosol]. Cotransport of L-cysteine and H+, no gene assigned.
- H2O [extracellular] + ATP [cytosol] + Ca2+ [extracellular] <-> ADP [cytosol] + Phosphate [cytosol] + Ca2+ [cytosol] + H+ [cytosol]. calcium efflux  via ABC system (EC 3.6.3.-, 3.6.3.8, 7.2.2.h), no gene assigned.
- 2 Glycine [extracellular] + 2 H+ [extracellular] <-> 2 Glycine [cytosol] + 2 H+ [cytosol]. Cotransport of L-glycine and H+, no gene assigned.
- D-Glucose [extracellular] + Phosphoenolpyruvate [cytosol] -> Pyruvate [cytosol] + D-glucose-6-phosphate [cytosol]. D-Glucose Transport Via Pep:Pyr Pts, no gene assigned.
- L-Lysine [extracellular] + H2O [extracellular] + ATP [cytosol] -> ADP [cytosol] + Phosphate [cytosol] + L-Lysine [cytosol] + H+ [cytosol]. Atp Phosphohydrolase (Polar-Amino-Acid-Importing) (EC 3.6.3.21), no gene assigned.
- L-Isoleucine [extracellular] + H2O [extracellular] + ATP [cytosol] -> ADP [cytosol] + Phosphate [cytosol] + H+ [cytosol] + L-Isoleucine [cytosol]. Nonpolar-Amino-Acid-Transporting Atpase (EC 3.6.3.22), no gene assigned.
- 2 L-Serine [extracellular] + 2 H+ [extracellular] <-> 2 L-Serine [cytosol] + 2 H+ [cytosol]. Cotransport of L-serine and H+, no gene assigned.
- L-Arginine [extracellular] + L-Glutamine [extracellular] <-> L-Arginine [cytosol] + L-Glutamine [cytosol]. sodium independent glutamine/arginine exchange, no gene assigned.
- L-Glutamate [extracellular] + L-Aspartate [extracellular] <-> L-Glutamate [cytosol] + L-Aspartate [cytosol]. aspartate-glutamate peroxisomal shuttle, no gene assigned.